A KEGG organism pathway
Organism: Aeromonas hydrophila pc104A (Prokaryotes > Bacteria > other Gammaproteobacteria > Aeromonas)
Genes are placed on KEGG's reference pathway by orthology. The organism may not use every step.

Reactions:
* Acetaldehyde => Acetyl-CoA. Acetaldehyde + CoA + NAD+ <=> Acetyl-CoA + NADH + H+ (R00228, EC 1.2.1.10). Catalysed by acetaldehyde dehydrogenase / alcohol dehydrogenase: V429_14400.
* 2-Oxo-2,3-dihydrofuran-5-acetate => 3-Oxoadipate. 2-Oxo-2,3-dihydrofuran-5-acetate + H2O <=> 3-Oxoadipate (R02991, EC 3.1.1.24). Catalysed by 3-oxoadipate enol-lactonase: V429_09070.
* Phenol => 4-Hydroxybenzoate. 4-Hydroxybenzoate <=> Phenol + CO2 (R01238, EC 4.1.1.61). Catalysed by flavin prenyltransferase: V429_19555.
* 1-Hydroxymethylnaphthalene => 1-Naphthaldehyde. 1-Hydroxymethylnaphthalene + NAD+ <=> 1-Naphthaldehyde + NADH + H+ (R06917, EC 1.1.1.1). Catalysed by S-(hydroxymethyl)glutathione dehydrogenase / alcohol dehydrogenase: V429_01170; acetaldehyde dehydrogenase / alcohol dehydrogenase: V429_14400; alcohol dehydrogenase: V429_08375.
* (2-Naphthyl)methanol => 2-Naphthaldehyde. (2-Naphthyl)methanol + NAD+ <=> 2-Naphthaldehyde + NADH + H+ (R06927, EC 1.1.1.1). Catalysed by S-(hydroxymethyl)glutathione dehydrogenase / alcohol dehydrogenase: V429_01170; acetaldehyde dehydrogenase / alcohol dehydrogenase: V429_14400; alcohol dehydrogenase: V429_08375.

This pathway is Degradation of aromatic compounds - Aeromonas hydrophila pc104A.
KEGG pathway ahp01220
Class: Pathway map
